fixed_genes_model (marichards/Dvh_Model): Exchange (part 3 of 4)
Organism: an organism or community that the file does not name
962 reactions.

- 4-methyl-pentanoyl-ACP + H+ + Malonyl-acyl-carrierprotein- -> ACP + CO2 + 6-methyl-3-oxo-heptanoyl-ACP in the cytosol. 4-methyl-pentanoyl-ACP:malonyl-[acyl-carrier-protein] C-acyltransferase (decarboxylating) (EC 2.3.1.0), no gene assigned.
- NADPH + H+ + 6-methyl-3-oxo-heptanoyl-ACP <-> 6-methyl-3-hydroxy-heptanoyl-ACP + NADP in the cytosol. 6-methyl-3-oxo-heptanoyl-ACP:NADP+ oxidoreductase (EC 1.1.1.0), no gene assigned.
- 6-methyl-3-hydroxy-heptanoyl-ACP <-> 6-methyl-trans-hept-2-enoyl-ACP + H2O in the cytosol. 6-methyl-3-hydroxy-heptanoyl-ACP hydro-lyase (EC 4.2.1.0), no gene assigned.
- 6-methyl-trans-hept-2-enoyl-ACP + NADPH + H+ -> 6-methyl-heptanoyl-ACP + NADP in the cytosol. 6-methyl-trans-hept-2-enoyl-ACP:NAD+ oxidoreductase (A-specific) (EC 1.3.1.0), no gene assigned.
- 6-methyl-heptanoyl-ACP + H+ + Malonyl-acyl-carrierprotein- -> ACP + 8-methyl-3-oxo-nonanoyl-ACP + CO2 in the cytosol. 6-methyl-heptanoyl-ACP:malonyl-[acyl-carrier-protein] C-acyltransferase (decarboxylating) (EC 2.3.1.0), no gene assigned.
- NADPH + H+ + 8-methyl-3-oxo-nonanoyl-ACP <-> 8-methyl-3-hydroxy-nonanoyl-ACP + NADP in the cytosol. 8-methyl-3-oxo-nonanoyl-ACP:NADP+ oxidoreductase (EC 1.1.1.0), no gene assigned.
- 8-methyl-3-hydroxy-nonanoyl-ACP <-> 8-methyl-trans-non-2-enoyl-ACP + H2O in the cytosol. 8-methyl-3-hydroxy-nonanoyl-ACP hydro-lyase (EC 4.2.1.0), no gene assigned.
- 8-methyl-trans-non-2-enoyl-ACP + NADPH + H+ -> 8-methyl-nonanoyl-ACP + NADP in the cytosol. 8-methyl-trans-non-2-enoyl-ACP:NAD+ oxidoreductase (A-specific) (EC 1.3.1.0), no gene assigned.
- H+ + Decanoyl-ACP + Malonyl-acyl-carrierprotein- -> ACP + 3-oxododecanoyl-acp + CO2 in the cytosol. Decanoyl-[acyl-carrier protein]:malonyl-[acyl-carrier-protein] (EC 2.3.1.179, 2.3.1.180, 2.3.1.41), no gene assigned.
- D-3-Hydroxydodecanoyl-[acp] + NADP <-> NADPH + H+ + 3-oxododecanoyl-acp in the cytosol. (3R)-3-Hydroxydodecanoyl-[acyl-carrier-protein]:NADP+ oxidoreductase (EC 1.1.1.100, 2.3.1.85, 2.3.1.86), no gene assigned.
- H+ + Malonyl-acyl-carrierprotein- + Butyryl-ACP -> 3-Oxohexanoyl-[acp] + ACP + CO2 in the cytosol. butyryl-[acyl-carrier protein]:malonyl-[acyl-carrier-protein] (EC 2.3.1.179, 2.3.1.180, 2.3.1.41), no gene assigned.
- D-3-Hydroxyhexanoyl-[acp] + NADP <-> NADPH + 3-Oxohexanoyl-[acp] + H+ in the cytosol. (3R)-3-Hydroxyhexanoyl-[acyl-carrier-protein]:NADP+ oxidoreductase (EC 1.1.1.100, 2.3.1.85, 2.3.1.86), no gene assigned.
- Myristoyl-ACP + H+ + Malonyl-acyl-carrierprotein- -> 3-oxohexadecanoyl-acp + ACP + CO2 in the cytosol. Tetradecanoyl-[acyl-carrier protein]:malonyl-[acyl-carrier-protein] (EC 2.3.1.179, 2.3.1.180, 2.3.1.41), no gene assigned.
- R-3-hydroxypalmitoyl-acyl-carrierprotein- + NADP <-> NADPH + 3-oxohexadecanoyl-acp + H+ in the cytosol. (3R)-3-Hydroxypalmitoyl-[acyl-carrier-protein]:NADP+ oxidoreductase (EC 1.1.1.100, 2.3.1.85, 2.3.1.86), no gene assigned.
- H+ + Malonyl-acyl-carrierprotein- + Hexanoyl-ACP -> 3-oxooctanoyl-acp + ACP + CO2 in the cytosol. hexanoyl-[acyl-carrier protein]:malonyl-[acyl-carrier-protein] (EC 2.3.1.179, 2.3.1.180, 2.3.1.41), no gene assigned.
- (R)-3-Hydroxyoctanoyl-[acyl-carrier protein] + NADP <-> NADPH + H+ + 3-oxooctanoyl-acp in the cytosol. (3R)-3-Hydroxyoctanoyl-[acyl-carrier-protein]:NADP+ oxidoreductase (EC 1.1.1.100, 2.3.1.85, 2.3.1.86), no gene assigned.
- H+ + Dodecanoyl-ACP + Malonyl-acyl-carrierprotein- -> 3-oxotetradecanoyl-acp + ACP + CO2 in the cytosol. dodecanoyl-[acyl-carrier-protein]:malonyl-[acyl-carrier-protein] (EC 2.3.1.179, 2.3.1.180, 2.3.1.41), no gene assigned.
- HMA + NADP <-> NADPH + H+ + 3-oxotetradecanoyl-acp in the cytosol. (3R)-3-Hydroxytetradecanoyl-[acyl-carrier-protein]:NADP+ (EC 1.1.1.100, 2.3.1.85, 2.3.1.86), no gene assigned.
- H+ + Malonyl-acyl-carrierprotein- + 4-methyl-hexanoyl-ACP -> ACP + CO2 + 6-methyl-3-oxo-octanoyl-ACP in the cytosol. 4-methyl-hexanoyl-ACP:malonyl-[acyl-carrier-protein] C-acyltransferase (decarboxylating) (EC 2.3.1.0), no gene assigned.
- NADPH + H+ + 6-methyl-3-oxo-octanoyl-ACP <-> 6-methyl-3-hydroxy-octanoyl-ACP + NADP in the cytosol. 6-methyl-3-oxo-octanoyl-ACP:NADP+ oxidoreductase (EC 1.1.1.0), no gene assigned.
- 6-methyl-3-hydroxy-octanoyl-ACP <-> 6-methyl-trans-oct-2-enoyl-ACP + H2O in the cytosol. 6-methyl-3-hydroxy-octanoyl-ACP hydro-lyase (EC 4.2.1.0), no gene assigned.
- NADPH + H+ + 6-methyl-trans-oct-2-enoyl-ACP -> 6-methyl-octanoyl-ACP + NADP in the cytosol. 6-methyl-trans-oct-2-enoyl-ACP:NAD+ oxidoreductase (A-specific) (EC 1.3.1.0), no gene assigned.
- H+ + 6-methyl-octanoyl-ACP + Malonyl-acyl-carrierprotein- -> 8-methyl-3-oxo-decanoyl-ACP + ACP + CO2 in the cytosol. 6-methyl-octanoyl-ACP:malonyl-[acyl-carrier-protein] C-acyltransferase (decarboxylating) (EC 2.3.1.0), no gene assigned.
- NADPH + 8-methyl-3-oxo-decanoyl-ACP + H+ <-> 8-methyl-3-hydroxy-decanoyl-ACP + NADP in the cytosol. 8-methyl-3-oxo-decanoyl-ACP:NADP+ oxidoreductase (EC 1.1.1.0), no gene assigned.
- 8-methyl-3-hydroxy-decanoyl-ACP <-> H2O + 8-methyl-trans-dec-2-enoyl-ACP in the cytosol. 8-methyl-3-hydroxy-decanoyl-ACP hydro-lyase (EC 4.2.1.0), no gene assigned.
- NADPH + H+ + 8-methyl-trans-dec-2-enoyl-ACP -> 8-methyl-decanoyl-ACP + NADP in the cytosol. 8-methyl-trans-dec-2-enoyl-ACP:NAD+ oxidoreductase (A-specific) (EC 1.3.1.0), no gene assigned.
- H+ + Malonyl-acyl-carrierprotein- + 5-methyl-hexanoyl-ACP -> ACP + CO2 + 7-methyl-3-oxo-octanoyl-ACP in the cytosol. 5-methyl-hexanoyl-ACP:malonyl-[acyl-carrier-protein] C-acyltransferase (decarboxylating) (EC 2.3.1.0), no gene assigned.
- NADPH + H+ + 7-methyl-3-oxo-octanoyl-ACP <-> 7-methyl-3-hydroxy-octanoyl-ACP + NADP in the cytosol. 7-methyl-3-oxo-octanoyl-ACP:NADP+ oxidoreductase (EC 1.1.1.0), no gene assigned.
- 7-methyl-3-hydroxy-octanoyl-ACP <-> 7-methyl-trans-oct-2-enoyl-ACP + H2O in the cytosol. 7-methyl-3-hydroxy-octanoyl-ACP hydro-lyase (EC 4.2.1.0), no gene assigned.
- 7-methyl-trans-oct-2-enoyl-ACP + NADPH + H+ -> 7-methyl-octanoyl-ACP + NADP in the cytosol. 7-methyl-trans-oct-2-enoyl-ACP:NAD+ oxidoreductase (A-specific) (EC 1.3.1.0), no gene assigned.
- Octanoyl-ACP + H+ + Malonyl-acyl-carrierprotein- -> 3-oxodecanoyl-acp + ACP + CO2 in the cytosol. Octanoyl-[acyl-carrier protein]:malonyl-[acyl-carrier-protein] (EC 2.3.1.179, 2.3.1.180, 2.3.1.41), no gene assigned.
- (R)-3-Hydroxydecanoyl-[acyl-carrier protein] + NADP <-> NADPH + H+ + 3-oxodecanoyl-acp in the cytosol. (3R)-3-Hydroxydecanoyl-[acyl-carrier-protein]:NADP+ oxidoreductase (EC 1.1.1.100, 2.3.1.85, 2.3.1.86), no gene assigned.
- CTP + 1,2-ditetradecanoyl-sn-glycerol 3-phosphate <-> PPi + CDP-1,2-ditetradecanoylglycerol in the cytosol. CDP-diacylglycerol synthetase (n-C14:0) (EC 2.7.7.41), no gene assigned.
- L-Serine + CDP-1,2-ditetradecanoylglycerol -> H+ + phosphatidylserine ditetradecanoyl + CMP in the cytosol. Phosphatidylserine syntase (n-C14:0) (EC 2.7.8.8), no gene assigned.
- 2 H+ + phosphatidylserine ditetradecanoyl <-> phosphatidylethanolamine ditetradecanoyl + CO2 in the cytosol. Phosphatidylserine decarboxylase (n-C14:0) (EC 4.1.1.65), no gene assigned.
- CDP-1,2-ditetradecanoylglycerol + Glycerol-3-phosphate <-> Phosphatidylglycerophosphate ditetradecanoyl + CMP in the cytosol. Phosphatidylglycerol synthase (n-C14:0) (EC 2.7.8.5), no gene assigned.
- H2O + Phosphatidylglycerophosphate ditetradecanoyl -> Phosphate + H+ + Phosphatidylglycerol ditetradecanoyl in the cytosol. phosphatidylglycerol phosphate phosphatase (n-C14:0) (EC 3.1.3.27), no gene assigned.
- 1,2-Diacyl-sn-glycerol ditetradecanoyl + ATP <-> ADP + 1,2-ditetradecanoyl-sn-glycerol 3-phosphate in the cytosol. diacylglycerol kinase (n-C14:0) (EC 2.7.1.107), no gene assigned.
- 1-tetradecanoyl-sn-glycerol 3-phosphate + Myristoyl-CoA -> CoA + 1,2-ditetradecanoyl-sn-glycerol 3-phosphate in the cytosol. myristoyl-1-acylglycerol-3-phosphate O-acyltransferase (EC 2.3.1.51), no gene assigned.
- 1-tetradec-7-enoyl-sn-glycerol 3-phosphate + Tetradecenoyl-ACP -> 1,2-ditetradec-7-enoyl-sn-glycerol 3-phosphate + ACP in the cytosol. 1-tetradec-7-enoyl-sn-glycerol 3-phosphate O-acyltransferase (n-C14:1) (EC 2.3.1.51), no gene assigned.
- 1,2-ditetradec-7-enoyl-sn-glycerol 3-phosphate + CTP <-> PPi + CDP-1,2-ditetradec-7-enoylglycerol in the cytosol. CDP-diacylglycerol synthetase (n-C14:1) (EC 2.7.7.41), no gene assigned.
- L-Serine + CDP-1,2-ditetradec-7-enoylglycerol -> H+ + phosphatidylserine ditetradec-7-enoyl + CMP in the cytosol. Phosphatidylserine syntase (n-C14:1) (EC 2.7.8.8), no gene assigned.
- 2 H+ + phosphatidylserine ditetradec-7-enoyl <-> CO2 + phosphatidylethanolamine ditetradec-7-enoyl in the cytosol. Phosphatidylserine decarboxylase (n-C14:1) (EC 4.1.1.65), no gene assigned.
- Glycerol-3-phosphate + CDP-1,2-ditetradec-7-enoylglycerol <-> Phosphatidylglycerophosphate ditetradec-7-enoyl + CMP in the cytosol. Phosphatidylglycerol synthase (n-C14:1) (EC 2.7.8.5), no gene assigned.
- Phosphatidylglycerophosphate ditetradec-7-enoyl + H2O -> Phosphate + H+ + Phosphatidylglycerol ditetradec-7-enoyl in the cytosol. phosphatidylglycerol phosphate phosphatase (n-C14:1) (EC 3.1.3.27), no gene assigned.
- ATP + 1,2-Diacyl-sn-glycerol ditetradec-7-enoyl <-> 1,2-ditetradec-7-enoyl-sn-glycerol 3-phosphate + ADP in the cytosol. diacylglycerol kinase (n-C14:1) (EC 2.7.1.107), no gene assigned.
- Dodecanoyl-ACP + Glycerol-3-phosphate -> 1-dodecanoyl-sn-glycerol 3-phosphate + ACP in the cytosol. glycerol-3-phosphate acyltransferase (C12:0) (EC 2.3.1.15), no gene assigned.
- Dodecanoyl-ACP + 1-dodecanoyl-sn-glycerol 3-phosphate -> ACP + 1,2-didodecanoyl-sn-glycerol 3-phosphate in the cytosol. 1-tetradecanoyl-sn-glycerol 3-phosphate O-acyltransferase (n-C12:0) (EC 2.3.1.51), no gene assigned.
- CTP + 1,2-didodecanoyl-sn-glycerol 3-phosphate <-> PPi + CDP-1,2-didodecanoylglycerol in the cytosol. CDP-diacylglycerol synthetase (n-C12:0) (EC 2.7.7.41), no gene assigned.
- Glycerol-3-phosphate + CDP-1,2-didodecanoylglycerol <-> Phosphatidylglycerophosphate didodecanoyl + CMP in the cytosol. Phosphatidylglycerol synthase (n-C12:0) (EC 2.7.8.5), no gene assigned.
- H2O + Phosphatidylglycerophosphate didodecanoyl -> Phosphate + Phosphatidylglycerol didodecanoyl + H+ in the cytosol. phosphatidylglycerol phosphate phosphatase (n-C14:0) (EC 3.1.3.27), no gene assigned.
- L-Serine + CDP-1,2-didodecanoylglycerol -> H+ + CMP + phosphatidylserine didodecanoyl in the cytosol. Phosphatidylserine syntase (n-C12:0) (EC 2.7.8.8), no gene assigned.
- 2 H+ + phosphatidylserine didodecanoyl <-> phosphatidylethanolamine didodecanoyl + CO2 in the cytosol. Phosphatidylserine decarboxylase (n-C12:0) (EC 4.1.1.65), no gene assigned.
- 1,2-Diacyl-sn-glycerol didodecanoyl + ATP <-> ADP + 1,2-didodecanoyl-sn-glycerol 3-phosphate in the cytosol. diacylglycerol kinase (n-C12:0) (EC 2.7.1.107), no gene assigned.
- CDP-1,2-dihexadec-9-enoylglycerol + Glycerol-3-phosphate <-> Phosphatidylglycerophosphate dihexadec-9-enoyl + CMP in the cytosol. Phosphatidylglycerol synthase (n-C16:1) (EC 2.7.8.5), no gene assigned.
- Phosphatidylglycerophosphate dihexadec-9-enoyl + H2O -> Phosphate + H+ + Phosphatidylglycerol dihexadec-9-enoyl in the cytosol. phosphatidylglycerol phosphate phosphatase (n-C16:1) (EC 3.1.3.27), no gene assigned.
- Octadecanoyl-ACP + Glycerol-3-phosphate -> ACP + 1-octadecanoyl-sn-glycerol 3-phosphate in the cytosol. glycerol-3-phosphate acyltransferase (C18:0) (EC 2.3.1.15), no gene assigned.
- Myristoyl-ACP + Glycerol-3-phosphate -> 1-tetradecanoyl-sn-glycerol 3-phosphate + ACP in the cytosol. glycerol-3-phosphate acyltransferase (C14:0) (EC 2.3.1.15), no gene assigned.
- CDP-1,2-dioctadec-11-enoylglycerol + Glycerol-3-phosphate <-> Phosphatidylglycerophosphate dioctadec-11-enoyl + CMP in the cytosol. Phosphatidylglycerol synthase (n-C18:1) (EC 2.7.8.5), no gene assigned.
- Phosphatidylglycerophosphate dioctadec-11-enoyl + H2O -> Phosphate + H+ + Phosphatidylglycerol dioctadec-11-enoyl in the cytosol. phosphatidylglycerol phosphate phosphatase (n-C18:1) (EC 3.1.3.27), no gene assigned.
- Glycerol-3-phosphate + Hexadecenoyl-ACP -> 1-hexadec-9-enoyl-sn-glycerol 3-phosphate + ACP in the cytosol. glycerol-3-phosphate acyltransferase (C16:1) (EC 2.3.1.15), no gene assigned.
- 1-hexadec-9-enoyl-sn-glycerol 3-phosphate + Hexadecenoyl-ACP -> ACP + 1,2-dihexadec-9-enoyl-sn-glycerol 3-phosphate in the cytosol. 1-hexadec-7-enoyl-sn-glycerol 3-phosphate O-acyltransferase (n-C16:1) (EC 2.3.1.51), no gene assigned.
- CTP + 1,2-dihexadec-9-enoyl-sn-glycerol 3-phosphate <-> CDP-1,2-dihexadec-9-enoylglycerol + PPi in the cytosol. CDP-diacylglycerol synthetase (n-C16:1) (EC 2.7.7.41), no gene assigned.
- CDP-1,2-dihexadec-9-enoylglycerol + L-Serine -> H+ + phosphatidylserine dihexadec-9-enoyl + CMP in the cytosol. Phosphatidylserine syntase (n-C16:1) (EC 2.7.8.8), no gene assigned.
- 2 H+ + phosphatidylserine dihexadec-9-enoyl <-> CO2 + phosphatidylethanolamine dihexadec-9enoyl in the cytosol. Phosphatidylserine decarboxylase (n-C16:1) (EC 4.1.1.65), no gene assigned.
- 1,2-Diacyl-sn-glycerol dihexadec-9-enoyl + ATP <-> ADP + 1,2-dihexadec-9-enoyl-sn-glycerol 3-phosphate in the cytosol. diacylglycerol kinase (n-C16:1) (EC 2.7.1.107), no gene assigned.
- fa6coa + Glycerol-3-phosphate -> 1-isohexadecanoyl-sn-glycerol 3-phosphate + CoA in the cytosol. isohexadecanoyl-glycerol-3-phosphate O-acyltransferase (EC 2.3.1.15), no gene assigned.
- Octadecenoyl-ACP + Glycerol-3-phosphate -> ACP + 1-octadec-11-enoyl-sn-glycerol 3-phosphate in the cytosol. glycerol-3-phosphate acyltransferase (C18:1) (EC 2.3.1.15), no gene assigned.
- Octadecenoyl-ACP + 1-octadec-11-enoyl-sn-glycerol 3-phosphate -> 1,2-dioctadec-11-enoyl-sn-glycerol 3-phosphate + ACP in the cytosol. 1-octadec-7-enoyl-sn-glycerol 3-phosphate O-acyltransferase (n-C18:1) (EC 2.3.1.51), no gene assigned.
- 1,2-dioctadec-11-enoyl-sn-glycerol 3-phosphate + CTP <-> PPi + CDP-1,2-dioctadec-11-enoylglycerol in the cytosol. CDP-diacylglycerol synthetase (n-C18:1) (EC 2.7.7.41), no gene assigned.
- L-Serine + CDP-1,2-dioctadec-11-enoylglycerol -> phosphatidylserine dioctadec-11-enoyl + H+ + CMP in the cytosol. Phosphatidylserine syntase (n-C18:1) (EC 2.7.8.8), no gene assigned.
- phosphatidylserine dioctadec-11-enoyl + 2 H+ <-> phosphatidylethanolamine dioctadec-11-enoyl + CO2 in the cytosol. Phosphatidylserine decarboxylase (n-C18:1) (EC 4.1.1.65), no gene assigned.
- 1,2-Diacyl-sn-glycerol dioctadec-11-enoyl + ATP <-> 1,2-dioctadec-11-enoyl-sn-glycerol 3-phosphate + ADP in the cytosol. diacylglycerol kinase (n-C18:1) (EC 2.7.1.107), no gene assigned.
- Palmitoyl-ACP + Glycerol-3-phosphate -> 1-hexadecanoyl-sn-glycerol 3-phosphate + ACP in the cytosol. glycerol-3-phosphate acyltransferase (C16:0) (EC 2.3.1.15), no gene assigned.
- L-Serine + CDP-1,2-diisohexadecanoylglycerol -> H+ + Diisohexadecanoylphosphatidylserine + CMP in the cytosol. isohexadecanoyl-CDPdiacylglycerol-serine O-phosphatidyltransferase (EC 2.7.8.8), no gene assigned.
- 2 H+ + Diisohexadecanoylphosphatidylserine <-> CO2 + Diisohexadecanoylphosphatidylethanolamine in the cytosol. isohexadecanoyl-phosphatidylserine decarboxylase (EC 4.1.1.65), no gene assigned.
- 1,2-Diisohexadecanoyl-sn-glycerol + ATP <-> ADP + 1,2-diisohexadecanoyl-sn-glycerol 3-phosphate in the cytosol. isohexadecanoyl-Diacylglycerol kinase (EC 2.7.1.107), no gene assigned.
- NADPH + H+ + 5-methyl-3-oxo-hexanoyl-ACP <-> NADP + 5-methyl-3-hydroxy-hexanoyl-ACP in the cytosol. 5-methyl-3-oxo-hexanoyl-ACP:NADP+ oxidoreductase (EC 1.1.1.0), no gene assigned.
- 5-methyl-3-hydroxy-hexanoyl-ACP <-> H2O + 5-methyl-trans-hex-2-enoyl-ACP in the cytosol. 5-methyl-3-hydroxy-hexanoyl-ACP hydro-lyase (EC 4.2.1.0), no gene assigned.
- NADPH + H+ + 5-methyl-trans-hex-2-enoyl-ACP -> NADP + 5-methyl-hexanoyl-ACP in the cytosol. 5-methyl-trans-hex-2-enoyl-ACP:NAD+ oxidoreductase (A-specific) (EC 1.3.1.0), no gene assigned.
- NADPH + 4-methyl-3-oxo-hexanoyl-ACP + H+ <-> 4-methyl-3-hydroxy-hexanoyl-ACP + NADP in the cytosol. 4-methyl-3-oxo-hexanoyl-ACP:NADP+ oxidoreductase (EC 1.1.1.0), no gene assigned.
- 4-methyl-3-hydroxy-hexanoyl-ACP <-> 4-methyl-trans-hex-2-enoyl-ACP + H2O in the cytosol. 4-methyl-3-hydroxy-hexanoyl-ACP hydro-lyase (EC 4.2.1.0), no gene assigned.
- NADPH + 4-methyl-trans-hex-2-enoyl-ACP + H+ -> NADP + 4-methyl-hexanoyl-ACP in the cytosol. 4-methyl-trans-hex-2-enoyl-ACP:NAD+ oxidoreductase (A-specific) (EC 1.3.1.0), no gene assigned.
- NADPH + H+ + 4-methyl-3-oxo-pentanoyl-ACP <-> 4-methyl-3-hydroxy-pentanoyl-ACP + NADP in the cytosol. 4-methyl-3-oxo-pentanoyl-ACP:NADP+ oxidoreductase (EC 1.1.1.0), no gene assigned.
- 4-methyl-3-hydroxy-pentanoyl-ACP <-> H2O + 4-methyl-trans-pent-2-enoyl-ACP in the cytosol. 4-methyl-3-hydroxy-pentanoyl-ACP hydro-lyase (EC 4.2.1.0), no gene assigned.
- NADPH + H+ + 4-methyl-trans-pent-2-enoyl-ACP -> 4-methyl-pentanoyl-ACP + NADP in the cytosol. 4-methyl-trans-pent-2-enoyl-ACP:NAD+ oxidoreductase (A-specific) (EC 1.3.1.0), no gene assigned.
- CMP-KDO + Lipid IV(A) <-> KDO-lipid IV(A) + CMP in the cytosol. 3-deoxy-D-manno-octulosonic acid transferase (EC 2.4.99.12), no gene assigned.
- Phosphoenolpyruvate + ADP -> Pyruvate + ATP in the cytosol. ATP:pyruvate O2-phosphotransferase (EC 2.7.1.40), no gene assigned.
- UDP-N-acetylglucosamine + Phosphoenolpyruvate <-> UDP-N-acetylglucosamine enolpyruvate + Phosphate + H+ in the cytosol. Phosphoenolpyruvate:UDP-N-acetyl-D-glucosamine (EC 2.5.1.7), no gene assigned.
- NADP + UDP-MurNAc <-> UDP-N-acetylglucosamine enolpyruvate + NADPH + H+ in the cytosol. UDP-N-acetylmuramate:NADP+ oxidoreductase (EC 1.1.1.158, 1.3.1.98), no gene assigned.
- 8 Reducedferredoxin + 16 H2O + 16 ATP + N2 <-> 16 Phosphate + 2 NH3 + 8 Oxidizedferredoxin + 6 H+ + 16 ADP + H2 in the cytosol. reduced ferredoxin:dinitrogen oxidoreductase (ATP-hydrolysing) (EC 1.18.6.1), no gene assigned.
- Oxidizedferredoxin + H2O + Acetaldehyde -> Reducedferredoxin + Acetate + 3 H+ in the cytosol. aldehyde:ferredoxin oxidoreductase (EC 1.2.99.3), no gene assigned.
- Reducedferredoxin [cytosol] + 3 H+ [cytosol] <-> Oxidizedferredoxin [cytosol] + H+ [extracellular space] + H2 [cytosol]. Proton-pumping ferredoxin:hydrogenase, no gene assigned.
- H2 [extracellular space] <-> H2 [cytosol]. hydrogen transport, no gene assigned.
- D-mannose-6-phosphate <-> D-Mannose1-phosphate in the cytosol. D-Mannose 6-phosphate 1,6-phosphomutasee (EC 5.4.2.8), no gene assigned.
- D-Mannose1-phosphate + GDP <-> Phosphate + H+ + GDP-mannose in the cytosol. GDP:D-mannose-1-phosphate guanylyltransferase (EC 2.7.7.22), no gene assigned.
- GDP-mannose -> H2O + GDP-4-dehydro-D-rhamnose in the cytosol. GDPmannose 4,6-hydro-lyase (EC 4.2.1.47), no gene assigned.
- GDP-L-fucose + NADP <-> NADPH + H+ + GDP-4-dehydro-D-rhamnose in the cytosol. GDP-L-fucose:NADP+ 4-oxidoreductase (3,5-epimerizing) (EC 1.1.1.271), no gene assigned.
- H2O + alpha-Ribazole 5'-phosphate -> Phosphate + alpha-Ribazole + H+ in the cytosol. alpha-ribazole 5-phosphate phosphatase (EC 3.1.3.73), no gene assigned.
- Phosphate + H+ + Deoxyuridine <-> Uracil + deoxyribose-1-phosphate in the cytosol. deoxyuridine:orthophosphate 2-deoxy-D-ribosyltransferase (EC 2.4.2.1, 2.4.2.23, 2.4.2.3), no gene assigned.
- Uracil [extracellular space] + H+ [extracellular space] <-> Uracil [cytosol] + H+ [cytosol]. Uracil ion-coupled transport (EC 2.A.40.-.-), no gene assigned.
- Precorrin 6B + 2 S-Adenosyl-L-methionine <-> 2 H+ + 2 S-Adenosyl-homocysteine + CO2 + Precorrin 8 in the cytosol. S-Adenosyl-L-methionine:1-precorrin-6Y C5,15-methyltransferase (EC 2.1.1.132), no gene assigned.
- S-Adenosyl-L-methionine + Precorrin 4 <-> H+ + Precorrin 5 + S-Adenosyl-homocysteine in the cytosol. S-adenosyl-L-methionine:precorrin-4 C11 methyltransferase (EC 2.1.1.133), no gene assigned.
- Cobalt-precorrin 6B + S-Adenosyl-L-methionine <-> Cobalt-precorrin 7 + H+ + S-Adenosyl-homocysteine in the cytosol. rxn07588 (EC 2.1.1.-, 2.1.1.132), no gene assigned.
- Cobalt-precorrin 4 + S-Adenosyl-L-methionine <-> Cobalt-precorrin 5 + S-Adenosyl-homocysteine in the cytosol. cobalt-precorrin-4 methyltransferase (EC 2.1.1.133), no gene assigned.
- H+ + Precorrin 2 + S-Adenosyl-L-methionine <-> S-Adenosyl-homocysteine + Precorrin 3A in the cytosol. S-Adenosyl-L-methionine:precorrin-4 C20-methyltransferase (EC 2.1.1.130), no gene assigned.
- Cobalt-precorrin 7 + S-Adenosyl-L-methionine <-> Cobalt-precorrin 8 + S-Adenosyl-homocysteine + CO2 in the cytosol. rxn07589 (EC 2.1.1.196), no gene assigned.
- Cobalt-precorrin 3 + S-Adenosyl-L-methionine <-> H+ + Cobalt-precorrin 4 + S-Adenosyl-homocysteine in the cytosol. precorrin-3B C17-methyltransferase (EC 2.1.1.131), no gene assigned.
- Cobalt-precorrin 2 + S-Adenosyl-L-methionine <-> H+ + S-Adenosyl-homocysteine + Cobalt-precorrin 3 in the cytosol. S-adenosyl-L-methionine:cobalt-factor-II C20-methyltransferase (EC 2.1.1.151), no gene assigned.
- 2 S-Adenosyl-L-methionine + UroporphyrinogenIII <-> 2 H+ + Precorrin 2 + 2 S-Adenosyl-homocysteine in the cytosol. S-Adenosyl-L-methionine:uroporphyrin-III C-methyltransferase (EC 2.1.1.107), no gene assigned.
- Precorrin 3B + S-Adenosyl-L-methionine <-> 2 H+ + S-Adenosyl-homocysteine + Precorrin 4 in the cytosol. S-Adenosyl-L-methionine:precorrin-3B C17-methyltransferase (EC 2.1.1.131), no gene assigned.
- Precorrin 2 + NAD <-> H+ + Sirohydrochlorin + NADH in the cytosol. S-Adenosyl-L-methionine:uroporphyrin-III C-methyltransferase (EC 1.3.1.76), no gene assigned.
- 2 H+ + Siroheme <-> Fe2+ + Sirohydrochlorin in the cytosol. S-Adenosyl-L-methionine:uroporphyrin-III C-methyltransferase (EC 4.99.1.4), no gene assigned.
- 2 H+ + Sirohydrochlorin + Co2+ <-> Cobalt-precorrin 2 in the cytosol. sirohydrochlorin cobalt-lyase (EC 4.99.1.3), no gene assigned.
- Cobalt-precorrin 8 <-> Cobyrinate in the cytosol. precorrin-8X methylmutase (EC 5.4.1.2, 5.4.99.60), no gene assigned.
- Cobalt-precorrin 5 + H2O <-> H+ + Acetaldehyde + Cobalt-precorrin 5B in the cytosol. rxn07586 (EC 3.7.1.12), no gene assigned.
- Ethanol + NAD <-> H+ + NADH + Acetaldehyde in the cytosol. Ethanol:NAD+ oxidoreductase (EC 1.1.1.1, 1.1.1.71), no gene assigned.
- H+ + Precorrin 8 <-> Hydrogenobyrinate in the cytosol. Precorrin 8X 11,12-methylmutase (EC 5.4.1.2, 5.4.99.61), no gene assigned.
- Tetrahydropteroyltri-L-glutamate + S-Adenosyl-L-methionine -> H+ + 5-Methyltetrahydropteroyltri-L-glutamate + S-Adenosyl-homocysteine in the cytosol. Methyltransferase (EC 2.1.1.-), no gene assigned.
- 2-Demethylmenaquinone 8 + S-Adenosyl-L-methionine -> H+ + Menaquinone 8 + S-Adenosyl-homocysteine in the cytosol. S-adenosylmethione:2-demethylmenaquinone methyltransferase, no gene assigned.
- H+ + NADH + Menaquinone 8 -> Menaquinol 8 + NAD in the cytosol. NADH dehydrogenase (menaquinone-8 & 0 protons) (EC 1.6.5.3), no gene assigned. Closed in the default model.
- Glycolate + Menaquinone 8 -> Glyoxalate + Menaquinol 8 in the cytosol. Glycolate oxidase, no gene assigned.
- Glyoxalate + H2O + Acetyl-CoA -> H+ + L-Malate + CoA in the cytosol. L-Malate glyoxylate-lyase (CoA-acetylating) (EC 2.3.3.9, 4.1.3.2), no gene assigned.
- L-Malate + NADP -> NADPH + Pyruvate + CO2 in the cytosol. (S)-Malate:NADP+ oxidoreductase(oxaloacetate-decarboxylating) (EC 1.1.1.40), no gene assigned.
- S-Dihydroorotate + Menaquinone 8 -> Orotate + Menaquinol 8 in the cytosol. dihydroorotic acid (menaquinone-8) (EC 1.3.3.1), no gene assigned.
- 2-Octaprenyl-6-methoxy-1,4-benzoquinone + S-Adenosyl-L-methionine -> H+ + 2-Octaprenyl-3-methyl-6-methoxy-1,4-benzoquinone + S-Adenosyl-homocysteine in the cytosol. rxn03397 (EC 2.1.1.201), no gene assigned.
- S-Adenosyl-L-methionine + Demethylphylloquinone -> Vitamin K1 + H+ + S-Adenosyl-homocysteine in the cytosol. rxn04674 (EC 2.1.1.163), no gene assigned.
- ala-L-asp-L + H2O <-> L-Aspartate + L-Alanine in the cytosol. aminopeptidase (EC 3.4.13.18), no gene assigned.
- L-Alanine + ATP + UDP-MurNAc -> Phosphate + UDP-N-acetylmuramoyl-L-alanine + H+ + ADP in the cytosol. UDP-N-acetylmuramate:L-alanine ligase (ADP-forming) (EC 6.3.2.8), no gene assigned.
- L-Alanine <-> D-Alanine in the cytosol. L-Alanine racemase (EC 5.1.1.1), no gene assigned.
- 2 D-Alanine + ATP -> Phosphate + H+ + ADP + Ala-Ala in the cytosol. D-AlanineD-Alanine ligase (ADP-forming) (EC 6.3.2.4), no gene assigned.
- L-Aspartate + H+ + ATP <-> ADP + 4-Phospho-L-aspartate in the cytosol. ATP:L-aspartate 4-phosphotransferase (EC 2.7.2.4), no gene assigned.
- NADPH + 4-Phospho-L-aspartate -> Phosphate + L-Aspartate4-semialdehyde + NADP in the cytosol. L-Aspartate-4-semialdehyde:NADP+ oxidoreductase (phosphorylating) (EC 1.2.1.11), no gene assigned.
- L-Homoserine + NADP <-> NADPH + L-Aspartate4-semialdehyde + H+ in the cytosol. L-Homoserine:NADP+ oxidoreductase (EC 1.1.1.3), no gene assigned.
- L-Homoserine + NAD <-> L-Aspartate4-semialdehyde + H+ + NADH in the cytosol. L-Homoserine:NAD+ oxidoreductase (EC 1.1.1.3), no gene assigned.
- L-Aspartate + Carbamoylphosphate -> Phosphate + N-Carbamoyl-L-aspartate + 2 H+ in the cytosol. Carbamoyl-phosphate:L-aspartate carbamoyltransferase (EC 2.1.3.2), no gene assigned.
- S-Dihydroorotate + H2O <-> N-Carbamoyl-L-aspartate + H+ in the cytosol. (S)-Dihydroorotate amidohydrolase (EC 3.5.2.3), no gene assigned.
- L-Aspartate + O2 + H2O -> NH3 + Oxaloacetate + H2O2 in the cytosol. L-Aspartic acid:oxygen oxidoreductase (deaminating) (EC 1.4.3.16, 1.4.3.2), no gene assigned.
- L-Aspartate + O2 -> H+ + Iminoaspartate + H2O2 in the cytosol. L-aspartate oxidase (EC 1.4.3.16), no gene assigned.
- L-Aspartate + 5'-Phosphoribosyl-4-carboxy-5-aminoimidazole + ATP -> Phosphate + 2 H+ + ADP + SAICAR in the cytosol. 1-(5-Phosphoribosyl)-5-amino-4-carboxyimidazole:L-aspartate ligase (EC 6.3.2.6), no gene assigned.
- L-Aspartate -> NH3 + Fumarate in the cytosol. L-Aspartate ammonia-lyase (EC 3.5.1.38, 4.3.1.1), no gene assigned.
- L-Glutamine + H2O + ATP + UTP -> Phosphate + 2 H+ + CTP + ADP + L-Glutamate in the cytosol. UTP:ammonia ligase(ADP-forming) (EC 6.3.4.2), no gene assigned.
- CTP + Glucose-1-phosphate <-> CDP-glucose + PPi in the cytosol. CTP:D-glucose-1-phosphate cytidylyltransferase (EC 2.7.7.33), no gene assigned.
- CDP-glucose -> CDP-4-dehydro-6-deoxy-D-glucose + H2O in the cytosol. CDPglucose 4,6-hydro-lyase (EC 4.2.1.45), no gene assigned.
- CDP + ATP <-> CTP + ADP in the cytosol. ATP:nucleoside-diphosphate phosphatransferase (EC 2.7.4.6), no gene assigned.
- NH3 + ATP + UTP <-> Phosphate + 2 H+ + CTP + ADP in the cytosol. UTP:ammonia ligase(ADP-forming) (EC 6.3.4.2), no gene assigned.
- trdrd + CTP -> trdox + H2O + dCTP in the cytosol. Ribonucleotide reductase: CTP (EC 1.17.4.2), no gene assigned.
- dCDP + ATP <-> ADP + dCTP in the cytosol. ATP:nucleoside-diphosphate phosphatransferase (EC 2.7.4.6), no gene assigned.
- 2-C-methyl-D-erythritol4-phosphate + CTP <-> 4--cytidine5-diphospho-2-C-methyl-D-erythritol + PPi in the cytosol. CTP: 2-C-Methyl-D-erythritol 4-phosphate cytidylyltransferase (EC 2.7.7.60), no gene assigned.
- 4--cytidine5-diphospho-2-C-methyl-D-erythritol + ATP <-> 2-phospho-4--cytidine5-diphospho-2-C-methyl-D-erythritol + ADP in the cytosol. ATP: 4-(Cytidine 5'-diphospho)-2-C-methyl-D-erythritol (EC 2.7.1.148), no gene assigned.
- 2-phospho-4--cytidine5-diphospho-2-C-methyl-D-erythritol <-> 2-C-methyl-D-erythritol2-4-cyclodiphosphate + CMP in the cytosol. 2-Phospho-4-(cytidine 5'-diphospho)-2-C-methyl-D-erythritol (EC 4.6.1.12), no gene assigned.
- 2-C-methyl-D-erythritol2-4-cyclodiphosphate + H+ + NADH -> H2O + 1-Hydroxy-2-methyl-2-butenyl 4-diphosphate + NAD in the cytosol. MECDPDH, no gene assigned.
- H+ + NADH + 1-Hydroxy-2-methyl-2-butenyl 4-diphosphate -> Isopentenyldiphosphate + H2O + NAD in the cytosol. 1-hydroxy-2-methyl-2-(E)-butenyl 4-diphosphate reductase (ipdp) (EC 1.17.1.2), no gene assigned.
- Isopentenyldiphosphate + Geranyldiphosphate -> PPi + Farnesyldiphosphate in the cytosol. Geranyl-diphosphate:isopentenyl-diphosphate geranyltrans-transferase (EC 2.5.1.10), no gene assigned.
- H2O + Heme + Farnesyldiphosphate <-> hemeO + PPi in the cytosol. Heme O synthase (EC 2.5.1.-), no gene assigned.
- 8 Isopentenyldiphosphate + Farnesyldiphosphate -> Bactoprenyl diphosphate + 8 PPi in the cytosol. Undecaprenyl diphosphate synthase (EC 2.5.1.31), no gene assigned.
- Isopentenyldiphosphate + DMAPP -> Geranyldiphosphate + PPi in the cytosol. Dimethylallyl-diphosphate:isopentenyl-diphosphate (EC 2.5.1.1), no gene assigned.
- Isopentenyldiphosphate <-> DMAPP in the cytosol. Isopentenyl-diphosphate delta3-delta2-isomerase (EC 5.3.3.2), no gene assigned.
- H+ + NADH + 1-Hydroxy-2-methyl-2-butenyl 4-diphosphate -> H2O + DMAPP + NAD in the cytosol. 1-hydroxy-2-methyl-2-(E)-butenyl 4-diphosphate reductase (dmpp) (EC 1.17.1.2), no gene assigned.
- NADPH + H+ + 1-Hydroxy-2-methyl-2-butenyl 4-diphosphate -> Isopentenyldiphosphate + H2O + NADP in the cytosol. isopentenyl-diphosphate:NAD(P)+ oxidoreductase (EC 1.17.1.2), no gene assigned.
- NADPH + H+ + 1-Hydroxy-2-methyl-2-butenyl 4-diphosphate -> H2O + DMAPP + NADP in the cytosol. dimethyallyl diphosphate:NADP+ oxidoreductase (EC 1.17.1.2), no gene assigned.
- CTP + 4-phosphopantothenate + L-Cysteine -> PPi + CMP + (R)-4'-Phosphopantothenoyl-L-cysteine in the cytosol. phosphopantothenate-cysteine ligase (EC 6.3.2.5), no gene assigned.
- L-Glutamine + H2CO3 + H2O + 2 ATP -> Phosphate + H+ + 2 ADP + Carbamoylphosphate + L-Glutamate in the cytosol. Carbon-dioxide:L-glutamine amido-ligase (ADP-forming, (EC 6.3.5.5), no gene assigned.
- Pantoate + NADP <-> NADPH + H+ + 2-Dehydropantoate in the cytosol. (R)-Pantoate:NADP+ 2-oxidoreductase (EC 1.1.1.169), no gene assigned.
- Dihydrolipolprotein + NAD <-> H+ + Lipoylprotein + NADH in the cytosol. dihydrolipoylprotein:NAD+ oxidoreductase (EC 1.8.1.4), no gene assigned.
- trdrd + UTP -> dUTP + trdox + H2O in the cytosol. Ribonucleotide reductase: UTP (EC 1.17.4.2), no gene assigned.
- dUTP + H2O -> dUMP + PPi in the cytosol. dUTP nucleotidohydrolase (EC 3.6.1.19, 3.6.1.23), no gene assigned.
- dUMP + ATP <-> ADP + dUDP in the cytosol. ATP:dTMP phosphotransferase (EC 2.7.4.4, 2.7.4.9), no gene assigned.
- ATP + dUDP <-> dUTP + ADP in the cytosol. ATP:nucleoside-diphosphate phosphatransferase (EC 2.7.4.6), no gene assigned.
- trdrd + H2O2 -> trdox + 2 H2O in the cytosol. hydrogen peroxide reductase (thioredoxin) (EC 1.11.1.-), no gene assigned.
- trdrd + ADP -> dADP + trdox + H2O in the cytosol. Ribonucleotide reductase: ADP (EC 1.17.4.1), no gene assigned.
- trdrd + GDP -> trdox + H2O + dGDP in the cytosol. Ribonucleotide reductase: GDP (EC 1.17.4.1), no gene assigned.
- trdrd + UDP -> trdox + H2O + dUDP in the cytosol. 2'-Deoxyuridine 5'-diphosphate:oxidized-thioredoxin (EC 1.17.4.1), no gene assigned.
- CDP + trdrd -> trdox + dCDP + H2O in the cytosol. 2'-Deoxycytidine diphosphate:oxidized-thioredoxin 2'-oxidoreductase (EC 1.17.4.1), no gene assigned.
- dCMP + ATP <-> dCDP + ADP in the cytosol. ATP:CMP phosphotransferase (EC 2.7.4.14, 2.7.4.25), no gene assigned.
- Carboxybiotin-carboxyl-carrier protein + Acetyl-CoA -> Holo-[carboxylase] + Malonyl-CoA in the cytosol. acetyl-CoA carboxylase (EC 6.4.1.2), no gene assigned.
- H2CO3 + ATP + Acetyl-CoA <-> Phosphate + H+ + ADP + Malonyl-CoA in the cytosol. Acetyl-CoA:carbon-dioxide ligase (ADP-forming) (EC 6.4.1.2), no gene assigned.
- Holo-[carboxylase] + H2CO3 + ATP <-> Phosphate + H+ + Carboxybiotin-carboxyl-carrier protein + ADP in the cytosol. biotin-carboxyl-carrier-protein:carbon-dioxide ligase (ADP-forming) (EC 6.3.4.14), no gene assigned.
- HMA + UDP-3-O-(beta-hydroxymyristoyl)-D-glucosamine -> H+ + UDP-2,3-bis(3-hydroxytetradecanoyl)glucosamine + ACP in the cytosol. UDP-3-O-(3-hydroxymyristoyl)glucosamine acyltransferase (EC 2.3.1.191), no gene assigned.
- UDP-2,3-bis(3-hydroxytetradecanoyl)glucosamine + Lipid X <-> Lipid A disaccharide + UDP in the cytosol. UDP-2,3-bis(3-hydroxytetradecanoyl)-beta-D-glucosamine:2,3-bis-(3- (EC 2.4.1.182), no gene assigned.
- Lipid A disaccharide + ATP <-> ADP + Lipid IV(A) in the cytosol. ATP:2,3,2',3'-tetrakis(3-hydroxytetradecanoyl)-D-glucosaminyl-beta- (EC 2.7.1.130), no gene assigned.
- UDP-2,3-bis(3-hydroxytetradecanoyl)glucosamine + H2O -> UMP + Lipid X in the cytosol. UDP-2,3-bis(3-hydroxytetradecanoyl)glucosamine diphosphatase (EC 3.6.1.54), no gene assigned.
- UDP-N-acetylglucosamine <-> UDP-N-acetyl-D-galactosamine in the cytosol. UDP-N-acetyl-D-glucosamine 4-epimerase (EC 5.1.3.2, 5.1.3.7), no gene assigned.
- L-Threonine -> 2-Oxobutyrate + NH3 in the cytosol. threonine dehydratase (EC 4.3.1.19), no gene assigned.
- H+ + 4-Methyl-5--2-phosphoethyl-thiazole + 4-Amino-2-methyl-5-diphosphomethylpyrimidine <-> PPi + Thiamine phosphate in the cytosol. 2-Methyl-4-amino-5-hydroxymethylpyrimidine-diphosphate:4-methyl-5- (EC 2.5.1.3), no gene assigned.
- H+ [extracellular space] + Thiamine phosphate [extracellular space] <-> H+ [cytosol] + Thiamine phosphate [cytosol]. Trimetaphosphate transport in via proton symport, no gene assigned.
- 4-Methyl-5--2-hydroxyethyl-thiazole + ATP <-> 4-Methyl-5--2-phosphoethyl-thiazole + ADP in the cytosol. ATP:4-methyl-5-(2-hydroxyethyl)-thiazole 2-phosphotransferase (EC 2.7.1.50), no gene assigned.
- 2-C-methyl-D-erythritol4-phosphate + NADP <-> NADPH + 1-deoxy-D-xylulose5-phosphate + H+ in the cytosol. 1-Deoxy-D-xylulose-5-phosphate isomeroreductase (EC 1.1.1.267), no gene assigned.
- L-Phenylalanine + H+ -> Phenethylamine + CO2 in the cytosol. L-Phenylalanine carboxy-lyase (EC 4.1.1.28, 4.1.1.53), no gene assigned.
- H+ + L-Tyrosine -> Tyramine + CO2 in the cytosol. L-Tyrosine carboxy-lyase (EC 4.1.1.25, 4.1.1.28), no gene assigned.
- L-Asparagine + H2O -> NH3 + L-Aspartate in the cytosol. L-Asparagine amidohydrolase (EC 3.5.1.1, 3.5.1.38), no gene assigned.
- D-Glucosamine1-phosphate <-> D-Glucosamine phosphate in the cytosol. D-Glucosamine 1-phosphate 1,6-phosphomutase (EC 5.4.2.10), no gene assigned.
- L-Homoserine + Succinyl-CoA -> CoA + O-Succinyl-L-homoserine in the cytosol. Succinyl-CoA:L-homoserine O-succinyltransferase (EC 2.3.1.46), no gene assigned.
- CoA + 4MOP + NAD <-> Isovaleryl-CoA + NADH + CO2 in the cytosol. 4-Methyl-2-oxopentanoate:NAD+ oxidoreductase (EC 1.2.1.25), no gene assigned.
- 1-Aminopropan-2-ol + Adenosylcobyric acid + ATP <-> Phosphate + H+ + Adenosyl cobinamide + ADP in the cytosol. adenosylcobyric acid:(R)-1-aminopropan-2-ol ligase (ADP-forming) (EC 6.3.1.10), no gene assigned.
- Adenosyl cobinamide + ATP <-> Adenosyl cobinamide phosphate + H+ + ADP in the cytosol. Adenosyl cobinamide kinase (EC 2.7.1.156), no gene assigned.
- (R)-1-Aminopropan-2-yl phosphate + Adenosylcobyric acid + ATP <-> Phosphate + Adenosyl cobinamide phosphate + 2 H+ + ADP in the cytosol. adenosylcobyric acid:(R)-1-aminopropan-2-yl phosphate ligase (EC 6.3.1.10), no gene assigned.
- Adenosyl cobinamide + GTP <-> Adenosyl cobinamide phosphate + H+ + GDP in the cytosol. rxn04413 (EC 2.7.1.156), no gene assigned.
- Adenosyl cobinamide phosphate + H+ + GTP <-> Adenosylcobinamide-GDP + PPi in the cytosol. Adenosyl cobinamide phosphate guanyltransferase (EC 2.7.7.62), no gene assigned.
- 5'-Phosphoribosylformylglycinamidine + ATP <-> Phosphate + AIR + H+ + ADP in the cytosol. 2-(Formamido)-N1-(5-phosphoribosyl)acetamidine cyclo-ligase (EC 6.3.3.1), no gene assigned.
- AIR + H2CO3 + ATP -> Phosphate + H+ + 5'-Phosphoribosyl-4-carboxy-5-aminoimidazole + ADP in the cytosol. NCAIR synthetase and NCAIR mutase, no gene assigned.
- H+ + 5'-Phosphoribosyl-4-carboxy-5-aminoimidazole -> AIR + CO2 in the cytosol. 1-(5-Phospho-D-ribosyl)-5-amino-4-imidazolecarboxylate carboxy-lyase (EC 4.1.1.21), no gene assigned.
- L-Glutamate5-semialdehyde -> H+ + H2O + 1-Pyrroline-5-carboxylate in the cytosol. L-glutamate 5-semialdehyde dehydratase (spontaneous), no gene assigned.
- H+ + NADH + 1-Pyrroline-5-carboxylate -> L-Proline + NAD in the cytosol. L-Proline:NAD+ 5-oxidoreductase (EC 1.5.1.2), no gene assigned.
- L-Proline + FAD <-> FADH2 + 1-Pyrroline-5-carboxylate in the cytosol. Proline dehydrogenase (EC 1.5.99.8), no gene assigned.
- NADPH + H+ + 1-Pyrroline-5-carboxylate -> L-Proline + NADP in the cytosol. L-Proline:NADP+ 5-oxidoreductase (EC 1.5.1.2), no gene assigned.
- 3MOP + CoA + NAD <-> 2-Methylbutyryl-CoA + NADH + CO2 in the cytosol. (S)-3-methyl-2-oxopentanoate:NAD+ 2-oxidoreductase (EC 1.2.1.-, 1.2.1.25), no gene assigned.
- ADC -> ABEE + H+ + Pyruvate in the cytosol. 4-amino-4-deoxychorismate pyruvate-lyase (EC 4.1.3.38), no gene assigned.
- ABEE + 6-hydroxymethyl dihydropterin <-> Dihydropteroate + H2O in the cytosol. 2-Amino-4-hydroxy-6-hydroxymethyl-7,8-dihydropteridine:4- (EC 2.5.1.15), no gene assigned.
- ABEE + 2-Amino-4-hydroxy-6-hydroxymethyl-7-8-dihydropteridinediphosphate -> Dihydropteroate + PPi in the cytosol. 2-Amino-4-hydroxy-6-hydroxymethyl-7,8-dihydropteridine- (EC 2.5.1.15), no gene assigned.
- H+ [extracellular space] + Guanosine [extracellular space] <-> H+ [cytosol] + Guanosine [cytosol]. Guanosine ion-coupled transport, no gene assigned.
- Triphosphate + H+ + AMP <-> PPi + ADP in the cytosol. adenylate kinase (Inorganic triphosphate), no gene assigned.
- H2O + dITP -> dIMP + PPi in the cytosol. 2'-Deoxyinosine-5'-triphosphate pyrophosphohydrolase (EC 3.6.1.-, 3.6.1.19), no gene assigned.
- H2O [cytosol] + ATP [cytosol] + Butyro-betaine [extracellular space] -> Phosphate [cytosol] + H+ [cytosol] + ADP [cytosol] + Butyro-betaine [cytosol]. Butyro-betaine ABC transport, no gene assigned.
- ARSENOBETAINE [extracellular space] + H2O [cytosol] + ATP [cytosol] -> Phosphate [cytosol] + ARSENOBETAINE [cytosol] + H+ [cytosol] + ADP [cytosol]. arsenobetaine transport in via ABC system, no gene assigned.
- H+ + fa11 + ATP + CoA -> fa11coa + PPi + AMP in the cytosol. FACOAL170(ISO) (EC 6.2.1.3), no gene assigned.